Generic genome-scale metabolic model of Homo sapiens (jyryu3161/troppo): Amino sugar and nucleotide sugar metabolism
Organism: Homo sapiens
21 reactions and 15 genes.

reaction | equation | compartment | EC | gene rule | PMID
HMR_4124: UDP-D-Glucuronate Carboxy-Lyase (UDP-D-Xylose-Forming) | H+ + UDP-glucuronate -> CO2 + UDP-xylose | endoplasmic reticulum | 4.1.1.35 | UXS1 | 11877387
HMR_4525 | H2O + UDP-N-acetylglucosamine -> H+ + N-acetyl-D-mannosamine + UDP | endoplasmic reticulum | 5.1.3.14 | GNE | 10431835, 15748884, 3740419, 4337336, 5063602, 5417402, 9305887, 9305888
HMR_4532 | CMP-neuNGc + PPi <-> CTP + neungc | cytosol | 2.7.7.43 | CMAS | 1577759, 422125, 4288894, 4803836, 9689047
HMR_8377 | CTP + N-acetylneuraminate -> CMP-N-acetylneuraminate + PPi | cytosol | 2.7.7.43 | CMAS | -
HMR_4536 | CMP-N-acetylneuraminate + PPi <-> CTP + N-acetylneuraminate | nucleus | 2.7.7.43 | CMAS | 6084482, 9689047
HMR_8366 | ATP + N-acetylgalactosamine -> ADP + H+ + N-acetylgalactosamine-1-phosphate | cytosol | - | - | -
HMR_8368 | H+ + N-acetylgalactosamine-1-phosphate + UTP -> PPi + UDP-N-acetyl-D-galactosamine | cytosol | - | - | -
HMR_8371 | H2O + mannose-6-phosphate + PEP -> 3-deoxy-D-glycero-D-galacto-2-nonulosonic acid-9-phosphate + Pi | cytosol | - | NANS | -
HMR_8372 | 3-deoxy-D-glycero-D-galacto-2-nonulosonic acid-9-phosphate + H2O -> 3-deoxy-D-glycero-D-galacto-2-nonulosonic acid + Pi | cytosol | - | - | -
HMR_4158 | H+ + N-acetylglucosamine-1-phosphate + UTP -> PPi + UDP-N-acetylglucosamine | cytosol | 2.7.7.23 | UAP1 or UAP1L1 | 6303311
HMR_4526 | H2O + UDP-N-acetylglucosamine -> H+ + N-acetyl-D-mannosamine + UDP | cytosol | 5.1.3.14 | GNE | 10431835, 15748884, 3740419, 4337336, 5063602, 5417402, 9305887, 9305888
HMR_4527 | N-acetyl-D-mannosamine <-> N-acetylglucosamine | cytosol | 5.1.3.8 | RENBP | 10502668, 11098137, 3977862, 3995085, 6303311, 9990133
HMR_4524 | ATP + N-acetylglucosamine -> ADP + H+ + N-acetylglucosamine-6-phosphate | cytosol | 2.7.1.59 | NAGK | 10824116, 9523722
HMR_4631 | N-acetylglucosamine-6-phosphate -> N-acetylglucosamine-1-phosphate | cytosol | 5.4.2.3 | PGM3 | 11004509, 1149741
HMR_4528 | ATP + N-acetyl-D-mannosamine -> ADP + H+ + N-acetylmannosamine-6-phosphate | cytosol | 2.7.1.60 | GNE | 10431835, 6303311
HMR_4529 | H2O + N-acetylmannosamine-6-phosphate + PEP -> N-acetylneuraminate-9-phosphate + Pi | cytosol | 2.5.1.56, 2.5.1.57 | NANS | 10749855, 11886839, 3977862, 6093772
HMR_8373 | N-acetyl-D-mannosamine + pyruvate <-> N-acetylneuraminate | cytosol | - | NPL | -
HMR_4531 | H+ + N-acetylneuraminate + NADH + O2 -> H2O + NAD+ + neungc | cytosol | 1.14.18.2 | - | 11522391, 12192086
HMR_4299 | glucosamine-6-phosphate + H2O -> fructose-6-phosphate + H+ + NH3 | cytosol | 3.5.99.6 | GNPDA1 or GNPDA2 | 10481053, 12965206, 14484386, 7577655
HMR_4300 | fructose-6-phosphate + glutamine -> glucosamine-6-phosphate + glutamate | cytosol | 2.6.1.16 | GFPT2 or GFPT1 | 10806197, 1247594
HMR_4628 | acetyl-CoA + glucosamine-6-phosphate -> CoA + H+ + N-acetylglucosamine-6-phosphate | cytosol | 2.3.1.4 | GNPNAT1 | 10777580, 13428743, 2390284